# Peptidoglycan biosynthesis - Sinorhizobium meliloti SM11
KEGG pathway smx00550
Organism: Sinorhizobium meliloti SM11 (Prokaryotes > Bacteria > Alphaproteobacteria > Sinorhizobium)
Derived from the reference map by orthology, which does not show that the pathway is active here.
Class: Metabolism > Glycan biosynthesis and metabolism

Peptidoglycan is a macromolecule made of long aminosugar strands cross-linked by short peptides. It forms the cell wall in bacteria surrounding the cytoplasmic membrane. The glycan strands are typically comprised of repeating N-acetylglucosamine (GlcNAc) and N-acetylmuramic acid (MurNAc) disaccharides. Each MurNAc is linked to a peptide of three to five amino acid residues. Disaccharide subunits are first assembled on the cytoplasmic side of the bacterial membrane on a polyisoprenoid anchor (lipid I and II). Polymerization of disaccharide subunits by transglycosylases and cross-linking of glycan strands by transpeptidases occur on the other side of the membrane. Bacterial cell wall biosynthesis inhibitors form a major class of antibiotics.

## Reactions
- UDP-N-acetyl-alpha-D-glucosamine => UDP-N-acetyl-3-(1-carboxyvinyl)-D-glucosamine. Phosphoenolpyruvate + UDP-N-acetyl-alpha-D-glucosamine <=> UDP-N-acetyl-3-(1-carboxyvinyl)-D-glucosamine + Orthophosphate (R00660, EC 2.5.1.7). Catalysed by UDP-N-acetylglucosamine 1-carboxyvinyltransferase: murA (SM11_chr0218).
- UDP-N-acetyl-3-(1-carboxyvinyl)-D-glucosamine => UDP-N-acetylmuramate. UDP-N-acetylmuramate + NAD+ <=> UDP-N-acetyl-3-(1-carboxyvinyl)-D-glucosamine + NADH + H+ (R03191, EC 1.3.1.98). Catalysed by UDP-N-acetylmuramate dehydrogenase: murB (SM11_chr1143).
- UDP-N-acetylmuramate => UDP-N-acetylmuramoyl-L-alanine. ATP + UDP-N-acetylmuramate + L-Alanine <=> ADP + Orthophosphate + UDP-N-acetylmuramoyl-L-alanine (R03193, EC 6.3.2.8). Catalysed by UDP-N-acetylmuramate--alanine ligase: murC (SM11_chr1142).
- UDP-N-acetylmuramoyl-L-alanine => UDP-N-acetylmuramoyl-L-alanyl-D-glutamate. ATP + UDP-N-acetylmuramoyl-L-alanine + D-Glutamate <=> ADP + Orthophosphate + UDP-N-acetylmuramoyl-L-alanyl-D-glutamate (R02783, EC 6.3.2.9). Catalysed by UDP-N-acetylmuramoylalanine--D-glutamate ligase: murD (SM11_chr1139).
- UDP-N-acetylmuramoyl-L-alanyl-gamma-D-glutamyl-L-lysine + D-Alanyl-D-alanine => UDPMurNAc(oyl-L-Ala-D-gamma-Glu-L-Lys-D-Ala-D-Ala). ATP + UDP-N-acetylmuramoyl-L-alanyl-gamma-D-glutamyl-L-lysine + D-Alanyl-D-alanine <=> ADP + Orthophosphate + UDPMurNAc(oyl-L-Ala-D-gamma-Glu-L-Lys-D-Ala-D-Ala) (R04573, EC 6.3.2.10). Catalysed by UDP-N-acetylmuramoyl-tripeptide--D-alanyl-D-alanine ligase: murF (SM11_chr1137).
- UDPMurNAc(oyl-L-Ala-D-gamma-Glu-L-Lys-D-Ala-D-Ala) + di-trans,poly-cis-Undecaprenyl phosphate => MurAc(oyl-L-Ala-D-gamma-Glu-L-Lys-D-Ala-D-Ala)-diphospho-undecaprenol. UDPMurNAc(oyl-L-Ala-D-gamma-Glu-L-Lys-D-Ala-D-Ala) + di-trans,poly-cis-Undecaprenyl phosphate <=> UMP + MurAc(oyl-L-Ala-D-gamma-Glu-L-Lys-D-Ala-D-Ala)-diphospho-undecaprenol (R05629, EC 2.7.8.13). Catalysed by phospho-N-acetylmuramoyl-pentapeptide-transferase: mraY (SM11_chr1138).
- MurAc(oyl-L-Ala-D-gamma-Glu-L-Lys-D-Ala-D-Ala)-diphospho-undecaprenol => Undecaprenyl-diphospho-N-acetylmuramoyl-(N-acetylglucosamine)-L-alanyl-gamma-D-glutamyl-L-lysyl-D-alanyl-D-alanine. MurAc(oyl-L-Ala-D-gamma-Glu-L-Lys-D-Ala-D-Ala)-diphospho-undecaprenol + UDP-N-acetyl-alpha-D-glucosamine <=> Undecaprenyl-diphospho-N-acetylmuramoyl-(N-acetylglucosamine)-L-alanyl-gamma-D-glutamyl-L-lysyl-D-alanyl-D-alanine + UDP (R05662, EC 2.4.1.227). Catalysed by UDP-N-acetylglucosamine--N-acetylmuramyl-(pentapeptide) pyrophosphoryl-undecaprenol N-acetylglucosamine transferase: murG (SM11_chr1141).
- UDP-N-acetylmuramoyl-L-alanyl-D-glutamate => UDP-N-acetylmuramoyl-L-alanyl-gamma-D-glutamyl-meso-2,6-diaminopimelate. ATP + UDP-N-acetylmuramoyl-L-alanyl-D-glutamate + meso-2,6-Diaminoheptanedioate <=> ADP + Orthophosphate + UDP-N-acetylmuramoyl-L-alanyl-gamma-D-glutamyl-meso-2,6-diaminopimelate (R02788, EC 6.3.2.13). Catalysed by UDP-N-acetylmuramoyl-L-alanyl-D-glutamate--2,6-diaminopimelate ligase: murE (SM11_chr1136).
- UDP-N-acetylmuramoyl-L-alanyl-gamma-D-glutamyl-meso-2,6-diaminopimelate + D-Alanyl-D-alanine => UDP-N-acetylmuramoyl-L-alanyl-D-glutamyl-6-carboxy-L-lysyl-D-alanyl-D-alanine. ATP + UDP-N-acetylmuramoyl-L-alanyl-gamma-D-glutamyl-meso-2,6-diaminopimelate + D-Alanyl-D-alanine <=> ADP + Orthophosphate + UDP-N-acetylmuramoyl-L-alanyl-D-glutamyl-6-carboxy-L-lysyl-D-alanyl-D-alanine (R04617, EC 6.3.2.10). Catalysed by UDP-N-acetylmuramoyl-tripeptide--D-alanyl-D-alanine ligase: murF.
- UDP-N-acetylmuramoyl-L-alanyl-D-glutamyl-6-carboxy-L-lysyl-D-alanyl-D-alanine + di-trans,poly-cis-Undecaprenyl phosphate => Undecaprenyl-diphospho-N-acetylmuramoyl-L-alanyl-D-glutamyl-meso-2,6-diaminopimeloyl-D-alanyl-D-alanine. UDP-N-acetylmuramoyl-L-alanyl-D-glutamyl-6-carboxy-L-lysyl-D-alanyl-D-alanine + di-trans,poly-cis-Undecaprenyl phosphate <=> UMP + Undecaprenyl-diphospho-N-acetylmuramoyl-L-alanyl-D-glutamyl-meso-2,6-diaminopimeloyl-D-alanyl-D-alanine (R05630, EC 2.7.8.13). Catalysed by phospho-N-acetylmuramoyl-pentapeptide-transferase: mraY.
- Undecaprenyl-diphospho-N-acetylmuramoyl-L-alanyl-D-glutamyl-meso-2,6-diaminopimeloyl-D-alanyl-D-alanine => Undecaprenyl-diphospho-N-acetylmuramoyl-(N-acetylglucosamine)-L-alanyl-D-glutamyl-meso-2,6-diaminopimeloyl-D-alanyl-D-alanine. Undecaprenyl-diphospho-N-acetylmuramoyl-L-alanyl-D-glutamyl-meso-2,6-diaminopimeloyl-D-alanyl-D-alanine + UDP-N-acetyl-alpha-D-glucosamine <=> Undecaprenyl-diphospho-N-acetylmuramoyl-(N-acetylglucosamine)-L-alanyl-D-glutamyl-meso-2,6-diaminopimeloyl-D-alanyl-D-alanine + UDP (R05032, EC 2.4.1.227). Catalysed by UDP-N-acetylglucosamine--N-acetylmuramyl-(pentapeptide) pyrophosphoryl-undecaprenol N-acetylglucosamine transferase: murG.
- UDP-N-acetyl-3-(1-carboxyvinyl)-D-glucosamine => UDP-N-acetylmuramate. UDP-N-acetylmuramate + NADP+ <=> UDP-N-acetyl-3-(1-carboxyvinyl)-D-glucosamine + NADPH + H+ (R03192, EC 1.3.1.98). Catalysed by UDP-N-acetylmuramate dehydrogenase: murB.
- D-Alanine <=> D-Alanyl-D-alanine. ATP + 2 D-Alanine <=> ADP + Orthophosphate + D-Alanyl-D-alanine (R01150, EC 6.3.2.4). Catalysed by D-alanine-D-alanine ligase: ddl (SM11_chr1146).
- trans,trans-Farnesyl diphosphate => di-trans,poly-cis-Undecaprenyl diphosphate. trans,trans-Farnesyl diphosphate + 8 Isopentenyl diphosphate <=> di-trans,poly-cis-Undecaprenyl diphosphate + 8 Diphosphate (R06447, EC 2.5.1.31). Catalysed by undecaprenyl diphosphate synthase: uppS (SM11_chr2068).
- di-trans,poly-cis-Undecaprenyl diphosphate => di-trans,poly-cis-Undecaprenyl phosphate. di-trans,poly-cis-Undecaprenyl diphosphate + H2O <=> di-trans,poly-cis-Undecaprenyl phosphate + Orthophosphate (R05627, EC 3.6.1.27). Catalysed by undecaprenyl-diphosphatase: uppP (SM11_chr3805).

## Other genes on the map
- mtgA (SM11_chr3394): monofunctional biosynthetic peptidoglycan transglycosylase [K03814; EC 2.4.99.28]
- pbp (SM11_chr0672): putative penicillin-binding protein [K05366; EC 2.4.99.28, 3.4.16.4]
- mrcA1 (SM11_chr2246): penicillin-binding 1A transmembrane protein [K05366; EC 2.4.99.28, 3.4.16.4]
- pbpC (SM11_chr3653): penicillin-binding protein [K05366; EC 2.4.99.28, 3.4.16.4]
- mrcA2 (SM11_pC0057): MrcA2 penicillin-binding protein [K05366; EC 2.4.99.28, 3.4.16.4]
- pbpC (SM11_pD0793): probabable bifunctional penicillin-binding protein [K05367; EC 2.4.99.28]
- ftsW (SM11_chr1140): cell division protein FtsW peptidoglycan synthesis [K03588; EC 2.4.99.28]
- ftsI (SM11_chr1135): probabable peptidoglycan synthetase ftsI [K03587; EC 3.4.16.4]
- SM11_pC0056: Penicillin-binding protein [K03587; EC 3.4.16.4]
- SM11_chr0548: probabable D-alanyl-D-alanine carboxypeptidase [K07258; EC 3.4.16.4]
- dac (SM11_chr1955): putative penicillin-binding precursor (D-alanyl-D-alanine carboxypeptidase fraction A) transmembrane protein [K07258; EC 3.4.16.4]
